One subsystem of Path2Models BMID000000141643, a genome-scale metabolic model of Mycobacterium bovis (strain BCG / Tokyo 172 / ATCC 35737 / TMC 1019): 25 reactions and 25 genes.
The model assigns no subsystems; reactions are grouped by the KEGG pathway of their KEGG reaction, so a group may be only a fragment of its pathway. Arrows are two-way because the pipeline did not curate directions.

1. 5,10-methylenetetrahydrofolate,NADPH:dUMP C-methyltransferase, EC 2.1.1.148
   H(+) + (6R)-5,10-methylenetetrahydrofolate + dUMP + NADPH <=> dTMP + NADP(+) + (6S)-5,6,7,8-tetrahydrofolate  (intracellular)
   Genes: JTY_2764 or MetaCyc_GHDN_2797_MONOMER

2. 5,10-Methylenetetrahydrofolate:dUMP C-methyltransferase, EC 2.1.1.45
   (6R)-5,10-methylenetetrahydrofolate + dUMP <=> dTMP + dihydrofolate(2-)  (intracellular)
   Genes: JTY_2775 or MetaCyc_GHDN_2808_MONOMER

3. 5,6,7,8-tetrahydrofolate:NAD+ oxidoreductase, EC 1.5.1.3
   H(+) + NADH(2-) + dihydrofolate(2-) <=> (6S)-5,6,7,8-tetrahydrofolate + NAD(+)  (intracellular)
   Genes: JTY_2774

4. dihydrofolate:NAD+ oxidoreductase, EC 1.5.1.3
   H(+) + NADH(2-) + folate <=> dihydrofolate(2-) + NAD(+)  (intracellular)
   Genes: JTY_2774

5. 5,6,7,8-tetrahydrofolate:NADP+ oxidoreductase, EC 1.5.1.3
   H(+) + dihydrofolate(2-) + NADPH <=> NADP(+) + (6S)-5,6,7,8-tetrahydrofolate  (intracellular)
   Genes: JTY_2774 or MetaCyc_GHDN_2807_MONOMER

6. dihydrofolate:NADP+ oxidoreductase, EC 1.5.1.3
   H(+) + NADPH + folate <=> dihydrofolate(2-) + NADP(+)  (intracellular)
   Genes: JTY_2774

7. 5,10-methylenetetrahydrofolate:NADP+ oxidoreductase, EC 1.5.1.5
   (6R)-5,10-methylenetetrahydrofolate + NADP(+) <=> (6R)-5,10-methenyltetrahydrofolate + NADPH  (intracellular)
   Genes: JTY_3428 or MetaCyc_GHDN_3465_MONOMER

8. R04326, EC 2.1.2.2
   H2O + N(1)-(5-phospho-D-ribosyl)glycinamide(1-) + (6R)-5,10-methenyltetrahydrofolate <=> 2 H(+) + N(2)-formyl-N(1)-(5-phospho-D-ribosyl)glycinamide(2-) + (6S)-5,6,7,8-tetrahydrofolate  (intracellular)
   Genes: JTY_0396 or JTY_0980

9. 10-Formyltetrahydrofolate:5'-phosphoribosylglycinamide formyltransferase, EC 2.1.2.2
   H(+) + N(2)-formyl-N(1)-(5-phospho-D-ribosyl)glycinamide(2-) + (6S)-5,6,7,8-tetrahydrofolate <=> 10-formyltetrahydrofolate(2-) + N(1)-(5-phospho-D-ribosyl)glycinamide(1-)  (intracellular)
   Genes: JTY_0396 or JTY_0980 or JTY_0981 or MetaCyc_GHDN_993_MONOMER

10. 10-Formyltetrahydrofolate:5'-phosphoribosyl-5-amino-4-imidazolecarboxamide formyltransferase, EC 2.1.2.3
   10-formyltetrahydrofolate(2-) + 5-amino-1-(5-phospho-D-ribosyl)imidazole-4-carboxamide(2-) <=> 5-formamido-1-(5-phospho-D-ribosyl)imidazole-4-carboxamide(2-) + (6S)-5,6,7,8-tetrahydrofolate  (intracellular)
   Genes: JTY_0981 or JTY_0396 or JTY_0980 or MetaCyc_GHDN_994_MONOMER

11. 5,10-Methylenetetrahydrofolate:glycine hydroxymethyltransferase, EC 2.1.2.1
   (6R)-5,10-methylenetetrahydrofolate + H2O + glycine <=> L-serine + (6S)-5,6,7,8-tetrahydrofolate  (intracellular)
   Genes: JTY_0072 or JTY_1126 or JTY_2221 or MetaCyc_GHDN_75_MONOMER or MetaCyc_GHDN_1142_MONOMER

12. S-aminomethyldihydrolipoylprotein:(6S)-tetrahydrofolate aminomethyltransferase (ammonia-forming), EC 2.1.2.10
   NH4(+) + dihydrolipoylprotein + (6R)-5,10-methylenetetrahydrofolate <=> (6S)-5,6,7,8-tetrahydrofolate + S(8)-aminomethyldihydrolipoylprotein  (intracellular)
   Genes: JTY_2221 or JTY_0072 or JTY_1126

13. 5-Methyltetrahydrofolate:L-homocysteine S-methyltransferase, EC 2.1.1.13, 2.1.1.14
   L-methionine zwitterion + (6S)-5,6,7,8-tetrahydrofolate <=> homocysteine zwitterion + 5-methyltetrahydrofolate(2-)  (intracellular)
   Genes: JTY_2135 or JTY_1167 or JTY_2472 or MetaCyc_GHDN_2157_MONOMER

14. 5-methyltetrahydrofolate:ferredoxin oxidoreductase, EC 1.5.7.1
   2 H(+) + 2 reduced ferredoxin + (6R)-5,10-methylenetetrahydrofolate <=> 2 oxidized ferredoxin + 5-methyltetrahydrofolate(2-)  (intracellular)

15. Trimethylsulfonium:tetrahydrofolate N-methyltransferase, EC 2.1.1.19
   H(+) + 5-methyltetrahydrofolate(2-) + dimethyl sulfide <=> trimethylsulfonium + (6S)-5,6,7,8-tetrahydrofolate  (intracellular)

16. 10-Formyltetrahydrofolate amidohydrolase, EC 3.5.1.10
   H2O + 10-formyltetrahydrofolate(2-) <=> H(+) + formate + (6S)-5,6,7,8-tetrahydrofolate  (intracellular)
   Genes: JTY_2980 or MetaCyc_GHDN_3013_MONOMER

17. Formate:tetrahydrofolate ligase (ADP-forming), EC 3.5.4.9, 6.3.4.3
   ATP + formate + (6S)-5,6,7,8-tetrahydrofolate <=> 10-formyltetrahydrofolate(2-) + ADP + phosphate  (intracellular)
   Genes: JTY_0396 or JTY_0980 or JTY_0981 or MetaCyc_GHDN_3465_MONOMER

18. 5,10-Methenyltetrahydrofolate 5-hydrolase (decyclizing), EC 3.5.4.9, 6.3.4.3
   H2O + (6R)-5,10-methenyltetrahydrofolate <=> H(+) + 10-formyltetrahydrofolate(2-)  (intracellular)
   Genes: JTY_3428 or MetaCyc_GHDN_3465_MONOMER

19. 10-Formyltetrahydrofolate:L-methionyl-tRNA N-formyltransferase, EC 2.1.2.9
   (6S)-5,6,7,8-tetrahydrofolate + N-formylmethionyl-tRNA(fMet) <=> 10-formyltetrahydrofolate(2-) + Met-tRNA(Met)  (intracellular)
   Genes: JTY_1442

20. 5,6,7,8-tetrahydrofolate:NAD+ oxidoreductase, EC 1.5.1.3
   2 H(+) + 2 NADH(2-) + folate <=> (6S)-5,6,7,8-tetrahydrofolate + 2 NAD(+)  (intracellular)
   Genes: JTY_2774

21. 5,10-methylenetetrahydrofolate:NAD+ oxidoreductase, EC 1.5.1.15, 1.5.1.5
   (6R)-5,10-methylenetetrahydrofolate + NAD(+) <=> NADH(2-) + (6R)-5,10-methenyltetrahydrofolate  (intracellular)
   Genes: JTY_3428 or MetaCyc_GHDN_3465_MONOMER

22. S-Aminomethyldihydrolipoylprotein:(6S)-tetrahydrofolate aminomethyltransferase (ammonia-forming), EC 2.1.2.10
   H2O + (6R)-5,10-methenyltetrahydrofolate <=> H(+) + 5-Formyltetrahydrofolate  (intracellular)
   Genes: JTY_2221

23. 5-methyltetrahydrofolate:NAD+ oxidoreductase, EC 1.5.1.20
   H(+) + NADH(2-) + (6R)-5,10-methylenetetrahydrofolate <=> 5-methyltetrahydrofolate(2-) + NAD(+)  (intracellular)
   Genes: MetaCyc_GHDN_2157_MONOMER

24. 5,6,7,8-tetrahydrofolate:NADP+ oxidoreductase, EC 1.5.1.3
   2 H(+) + 2 NADPH + folate <=> 2 NADP(+) + (6S)-5,6,7,8-tetrahydrofolate  (intracellular)
   Genes: JTY_2774

25. 5,10-Methylenetetrahydrofolate:D-alanine 2-hydroxymethyltransferase, EC 2.1.2.7
   D-alanine zwitterion + (6R)-5,10-methylenetetrahydrofolate + H2O <=> 2-methylserine zwitterion + (6S)-5,6,7,8-tetrahydrofolate  (intracellular)
   Genes: JTY_0072 or JTY_1126 or JTY_2221

Genes: JTY_0396, JTY_0980, JTY_0981, MetaCyc_GHDN_993_MONOMER, MetaCyc_GHDN_994_MONOMER, JTY_2764, MetaCyc_GHDN_2797_MONOMER, JTY_2775, MetaCyc_GHDN_2808_MONOMER, JTY_0072, JTY_1126, JTY_2221, MetaCyc_GHDN_75_MONOMER, MetaCyc_GHDN_1142_MONOMER, JTY_2135, JTY_1167, JTY_2472, MetaCyc_GHDN_2157_MONOMER, JTY_2980, MetaCyc_GHDN_3013_MONOMER, JTY_2774, MetaCyc_GHDN_2807_MONOMER, JTY_3428, MetaCyc_GHDN_3465_MONOMER, JTY_1442

Subsystem: One carbon pool by folate